AGORA 1.03 Actinomyces oris K20: Lysine metabolism
Organism: Actinomyces oris K20
5 reactions and 2 genes.

reaction | equation | compartment | EC | gene rule | PMID
L,L-diaminopimelate aminotransferase | LL-2,6-Diaminoheptanedioate + 2-Oxoglutarate <=> L-glutamate(1-) + H2O + H+ + 2,3,4,5-Tetrahydrodipicolinate | cytosol | - | - | -
Dihydrodipicolinate reductase (NADPH), reversible | 2,3-Dihydrodipicolinate + H+ + NADPH <=> NADP+ + 2,3,4,5-Tetrahydrodipicolinate | cytosol | - | - | -
diaminopimelate epimerase | LL-2,6-Diaminoheptanedioate <=> meso-2,6-Diaminoheptanedioate | cytosol | 5.1.1.7 | g.27961.CDS.1216 | -
diaminopimelate decarboxylase | meso-2,6-Diaminoheptanedioate + H+ => CO2 + L-lysinium(1+) | cytosol | 4.1.1.20 | g.27961.CDS.759 | -
L-2-Amino-6-oxopimelate conversion to 2,3,4,5-Tetrahydrodipicolinate (spontaneous) | L-2-Amino-6-oxopimelate => H2O + H+ + 2,3,4,5-Tetrahydrodipicolinate | cytosol | - | unknown gene | -

Genes: g.27961.CDS.759, g.27961.CDS.1216